# Cardiolipin Biosynthesis CL(10:0/i-17:0/i-18:0/21:0) (SMP0256400)

Organism: Mus musculus
Category: Metabolite Pathway / Metabolic

## Summary
Cardiolipin (CL) is an important component of the inner mitochondrial membrane where it constitutes about 20% of the total lipid composition. It is essential for the optimal function of numerous enzymes that are involved in mitochondrial energy metabolism (Wikipedia). Cardiolipin biosynthesis occurs mainly in the mitochondria, but there also exists an alternative synthesis route for CDP-diacylglycerol that takes place in the endoplasmic reticulum. This second route may supplement this pathway. All membrane-localized enzymes are coloured dark green in the image. First, dihydroxyacetone phosphate (or glycerone phosphate) from glycolysis is used by the cytosolic enzyme glycerol-3-phosphate dehydrogenase [NAD(+)] to synthesize sn-glycerol 3-phosphate. Second, the mitochondrial outer membrane enzyme glycerol-3-phosphate acyltransferase esterifies an acyl-group to the sn-1 position of sn-glycerol 3-phosphate to form 1-acyl-sn-glycerol 3-phosphate (lysophosphatidic acid or LPA). Third, the enzyme 1-acyl-sn-glycerol-3-phosphate acyltransferase converts LPA into phosphatidic acid (PA or 1,2-diacyl-sn-glycerol 3-phosphate) by esterifying an acyl-group to the sn-2 position of the glycerol backbone. PA is then transferred to the inner mitochondrial membrane to continue cardiolipin synthesis. Fourth, magnesium-dependent phosphatidate cytidylyltransferase catalyzes the conversion of PA into CDP-diacylglycerol. Fifth, CDP-diacylglycerol--glycerol-3-phosphate 3-phosphatidyltransferase synthesizes phosphatidylglycerophosphate (PGP). Sixth, phosphatidylglycerophosphatase and protein-tyrosine phosphatase dephosphorylates PGP to form phosphatidylglycerol (PG). Last, cardiolipin synthase catalyzes the synthesis of cardiolipin by transferring a phosphatidyl group from a second CDP-diacylglycerol to PG. It requires a divalent metal cation cofactor.

## References
PMID 3027100, PMID 3755721, PMID 3015943, PMID 1721057, PMID 16682971, PMID 16141072